Galactose metabolism in Lentilactobacillus curieae
Subsystem of Lactobacillus curieae CCTCC M 2011381 (Tjmoutinho/Lactobacillus), a genome-scale metabolic model of Lentilactobacillus curieae. It holds 14 reactions and 12 genes.
The model file names no subsystems; reactions are grouped by the subsystem or pathway that their identifiers have in BiGG, VMH, KEGG or MetaCyc, so a group may be only a fragment of its pathway.

1. UDPglucose 4-epimerase, EC 5.1.3.2
   UDP-glucose <-> UDP-galactose  (cytosol)
   Genes: 1138822_._4_._peg_._1288

2. UTP:alpha-D-galactose-1-phosphate uridylyltransferase, EC 2.7.7.10
   UTP + D-Galactose 1-phosphate <-> PPi + UDP-galactose  (cytosol)
   Genes: 1138822_._4_._peg_._1287

3. D-Galactose 6-phosphate ketol-isomerase, EC 5.3.1.26
   6-Phospho-D-galactose <-> D-Tagatose 6-phosphate  (cytosol)
   Genes: 1138822_._4_._peg_._1408

4. UTP:D-Tagatose 6-phosphate 1-phosphotransferase, EC 2.7.1.11
   UTP + D-Tagatose 6-phosphate <-> UDP + H+ + D-Tagatose 1,6-biphosphate  (cytosol)
   Genes: 1138822_._4_._peg_._1183 or 1138822_._4_._peg_._1708

5. CTP:D-Tagatose 6-phosphate 1-phosphotransferase, EC 2.7.1.11
   CTP + D-Tagatose 6-phosphate <-> H+ + CDP + D-Tagatose 1,6-biphosphate  (cytosol)
   Genes: 1138822_._4_._peg_._1183 or 1138822_._4_._peg_._1708

6. ATP:D-tagatose-6-phosphate 1-phosphotransferase, EC 2.7.1.11, 2.7.1.144, 2.7.1.56
   ATP + D-Tagatose 6-phosphate <-> ADP + H+ + D-Tagatose 1,6-biphosphate  (cytosol)
   Genes: (1138822_._4_._peg_._1183 or 1138822_._4_._peg_._1708) or 1138822_._4_._peg_._1289

7. ITP:D-Tagatose 6-phosphate 1-phosphotransferase, EC 2.7.1.11
   ITP + D-Tagatose 6-phosphate <-> H+ + IDP + D-Tagatose 1,6-biphosphate  (cytosol)
   Genes: 1138822_._4_._peg_._1183 or 1138822_._4_._peg_._1708

8. D-tagatose 1,6-bisphosphate D-glyceraldehyde-3-phosphate-lyase (glycerone-phosphate-forming), EC 4.1.2.40
   D-Tagatose 1,6-biphosphate <-> Glycerone-phosphate + Glyceraldehyde3-phosphate  (cytosol)
   Genes: 1138822_._4_._peg_._1707

9. a-galactosidase (stachyose), EC 3.2.1.22
   H2O + Stachyose -> Galactose + Melitose  (cytosol)
   Genes: 1138822_._4_._peg_._1527 or 1138822_._4_._peg_._1536 or 1138822_._4_._peg_._1537 or 1138822_._4_._peg_._21

10. melibiose galactohydrolase, EC 3.2.1.22
   H2O + Melibiose <-> D-Glucose + Galactose  (cytosol)
   Genes: 1138822_._4_._peg_._1527 or 1138822_._4_._peg_._1536 or 1138822_._4_._peg_._1537 or 1138822_._4_._peg_._21

11. ATP:D-galactose 1-phosphotransferase, EC 2.7.1.6
   ATP + Galactose <-> ADP + H+ + D-Galactose 1-phosphate  (cytosol)
   Genes: 1138822_._4_._peg_._1289

12. Raffinose galactohydrolase, EC 3.2.1.22
   H2O + Melitose -> Sucrose + Galactose  (cytosol)
   Genes: 1138822_._4_._peg_._1527 or 1138822_._4_._peg_._1536 or 1138822_._4_._peg_._1537 or 1138822_._4_._peg_._21

13. sucrose glucohydrolase, EC 3.2.1.10, 3.2.1.20, 3.2.1.48
   H2O + Sucrose -> D-Glucose + D-Fructose  (cytosol)
   Genes: 1138822_._4_._peg_._422

14. rxn03838, EC 3.2.1.22
   H2O + Manninotriose -> Galactose + Melibiose  (cytosol)
   Genes: 1138822_._4_._peg_._1527 or 1138822_._4_._peg_._1536 or 1138822_._4_._peg_._1537 or 1138822_._4_._peg_._21

Genes: 1138822_._4_._peg_._1183, 1138822_._4_._peg_._1708, 1138822_._4_._peg_._1289, 1138822_._4_._peg_._1288, 1138822_._4_._peg_._1707, 1138822_._4_._peg_._422, 1138822_._4_._peg_._1408, 1138822_._4_._peg_._1527, 1138822_._4_._peg_._1536, 1138822_._4_._peg_._1537, 1138822_._4_._peg_._21, 1138822_._4_._peg_._1287